# beta-Alanine metabolism - Escherichia coli O157:H7 EC4115 (EHEC)
KEGG pathway ecf00410
Organism: Escherichia coli O157:H7 EC4115 (EHEC) (Prokaryotes > Bacteria > Enterobacteria > Escherichia)
The steps and any description are KEGG's general ones. This genome's genes are matched to them by orthology.
Class: Metabolism > Metabolism of other amino acids

## Reactions
- Propenoyl-CoA <=> 3-Hydroxypropionyl-CoA. 3-Hydroxypropionyl-CoA <=> Propenoyl-CoA + H2O (R03045, EC 4.2.1.17). Catalysed by 3-hydroxyacyl-CoA dehydrogenase / enoyl-CoA hydratase / 3-hydroxybutyryl-CoA epimerase: fadJ (ECH74115_3484); 3-hydroxyacyl-CoA dehydrogenase / enoyl-CoA hydratase / 3-hydroxybutyryl-CoA epimerase / enoyl-CoA isomerase: fadB (ECH74115_5285).
- beta-Alanine <=> 3-Oxopropanoate. beta-Alanine + 2-Oxoglutarate <=> 3-Oxopropanoate + L-Glutamate (R00908, EC 2.6.1.19). Catalysed by 4-aminobutyrate aminotransferase: gabT1 (ECH74115_1944); 4-aminobutyrate aminotransferase / (S)-3-amino-2-methylpropionate transaminase / 5-aminovalerate transaminase: gabT2 (ECH74115_3904).
- beta-Alanine => Pantothenate. ATP + (R)-Pantoate + beta-Alanine <=> AMP + Diphosphate + Pantothenate (R02473, EC 6.3.2.1). Catalysed by pantoate--beta-alanine ligase: panC (ECH74115_0142).
- L-Aspartate => beta-Alanine. L-Aspartate <=> beta-Alanine + CO2 (R00489, EC 4.1.1.11, 4.1.1.15). Catalysed by aspartate 1-decarboxylase: panD (ECH74115_0139); glutamate decarboxylase: gadB (ECH74115_4879), gadA (ECH74115_2106).
- 5,6-Dihydrouracil <=> Uracil. 5,6-Dihydrouracil + NAD+ <=> Uracil + NADH + H+ (R00977, EC 1.3.1.1). Catalysed by dihydropyrimidine dehydrogenase (NAD+) subunit PreT: ECH74115_3278; dihydropyrimidine dehydrogenase (NAD+) subunit PreA: ECH74115_3279.
- 5,6-Dihydrouracil <=> 3-Ureidopropionate. 5,6-Dihydrouracil + H2O <=> 3-Ureidopropionate (R02269, EC 3.5.2.2). Catalysed by dihydropyrimidinase: hyuA (ECH74115_4163).
- 4-Aminobutyraldehyde => 4-Aminobutanoate. 4-Aminobutyraldehyde + NAD+ + H2O <=> 4-Aminobutanoate + NADH + H+ (R02549, EC 1.2.1.19). Catalysed by aminobutyraldehyde dehydrogenase: ydcW (ECH74115_2050).
